Reactions with no subsystem in Streptococcus agalactiae GB00901
Subsystem of AGORA2 Streptococcus agalactiae GB00901, a genome-scale metabolic model of Streptococcus agalactiae GB00901, version 2.01. It holds 13 reactions and 18 genes.

reaction | equation | compartment | EC | gene rule | PMID
ATP synthase (four protons for one ATP) | ADP [cytosol] + 4 proton [extracellular space] + hydrogenphosphate [cytosol] → ATP [cytosol] + Water [cytosol] + 3 proton [cytosol] | several | 3.6.3.14 | SAG0353_RS117265 and SAG0353_RS117275 and (WP_000068054.1 or SAG0353_RS117255) and unknown gene and SAG0353_RS117270 and unknown gene and SAG0353_RS117260 and unknown genes | -
cytochrome oxidase bd (ubiquinol-8: 2 protons) | 2 proton [cytosol] + 0.5 O2 [cytosol] + Ubiquinol-8 [cytosol] → Water [cytosol] + 2 proton [extracellular space] + Ubiquinone-8 [cytosol] | several | 1.10.3.14 | 1154944.3.211.peg or 1154944.3.212.peg | -
flavin reductase (NAD) | proton + Nicotinamide adenine dinucleotide - reduced + Riboflavin → Nicotinamide adenine dinucleotide + Reduced riboflavin | cytosol | 1.5.1.36, 1.5.1.41 | SAG0353_RS112830 | -
ferredoxin oxidoreductase | Reduced ferredoxin + Nicotinamide adenine dinucleotide phosphate ⇌ Oxidized ferredoxin + proton + Nicotinamide adenine dinucleotide phosphate - reduced | cytosol | 1.18.1.2 | WP_001044167.1 | -
hydrogenase (ubiquinone-8: 2 protons) | Hydrogen [cytosol] + 2 proton [cytosol] + Ubiquinone-8 [cytosol] → 2 proton [extracellular space] + Ubiquinol-8 [cytosol] | several | 1.12.99.6 | unknown genes and (WP_000151500.1 or SAG0353_RS121110) | -
NADH dehydrogenase (ubiquinone-8 ) | proton + Nicotinamide adenine dinucleotide - reduced + Ubiquinone-8 → Nicotinamide adenine dinucleotide + Ubiquinol-8 | cytosol | 1.6.5.3 | WP_000659009.1 or SAG0353_RS117785 or SAG0353_RS121105 or QOR44_RS02615 | -
NADH dehydrogenase (ubiquinone-8 & 3.5 protons) | 4.5 proton [cytosol] + Nicotinamide adenine dinucleotide - reduced [cytosol] + Ubiquinone-8 [cytosol] → 3.5 proton [extracellular space] + Nicotinamide adenine dinucleotide [cytosol] + Ubiquinol-8 [cytosol] | several | 1.6.5.3 | nox or WP_000137253.1 | -
NADH dehydrogenase (demethylmenaquinone-8 & 2.8 protons) | 2-Demethylmenaquinone 8 [cytosol] + 3.8 proton [cytosol] + Nicotinamide adenine dinucleotide - reduced [cytosol] → 2-Demethylmenaquinol 8 [cytosol] + 2.8 proton [extracellular space] + Nicotinamide adenine dinucleotide [cytosol] | several | 1.6.5.3 | WP_000137253.1 or nox | -
NADH dehydrogenase (demethylmenaquinone-8 & 0 protons) | 2-Demethylmenaquinone 8 + proton + Nicotinamide adenine dinucleotide - reduced → 2-Demethylmenaquinol 8 + Nicotinamide adenine dinucleotide | cytosol | 1.6.5.3 | QOR44_RS02615 or SAG0353_RS117785 or SAG0353_RS121105 or WP_000659009.1 | -
cytochrome oxidase bd (menaquinol-8: 2 protons) | 2 proton [cytosol] + Menaquinol 8 [cytosol] + 0.5 O2 [cytosol] → Water [cytosol] + 2 proton [extracellular space] + Menaquinone 8 [cytosol] | several | 1.10.3.12 | 1154944.3.211.peg or 1154944.3.212.peg | -
NADH dehydrogenase (menaquinone-8 & 0 protons) | proton + Menaquinone 8 + Nicotinamide adenine dinucleotide - reduced → Menaquinol 8 + Nicotinamide adenine dinucleotide | cytosol | 1.6.5.3 | SAG0353_RS117785 or SAG0353_RS121105 or QOR44_RS02615 or WP_000659009.1 | -
NADH dehydrogenase (menaquinone-8 & 2 protons) | 3 proton [cytosol] + Menaquinone 8 [cytosol] + Nicotinamide adenine dinucleotide - reduced [cytosol] → 2 proton [extracellular space] + Menaquinol 8 [cytosol] + Nicotinamide adenine dinucleotide [cytosol] | several | 1.6.5.3 | nox or WP_000137253.1 | -
bio1 | 0.0079397 10-Formyltetrahydrofolate + 0.0079397 2-Demethylmenaquinone 8 + 0.0079397 5-Methyltetrahydrofolate + 0.0079397 acyl carrier protein + 0.0018061 Peptidoglycan polymer (n subunits) + 0.0079397 Adenosylcobalamin + 0.0018061 Anteisoheptadecanoyllipoteichoic acid (n=24), linked, unsubstituted + 0.0018061 Anteisoheptadecanoyllipoteichoic acid (n=24), linked, N-acetyl-D-glucosamine + 0.0018061 Anteisoheptadecanoyllipoteichoic acid (n=24), linked, D-alanine substituted + 0.0018061 Anteisoheptadecanoyllipoteichoic acid (n=24), linked, glucose substituted + 0.26756 L-alanine + 0.0079397 S-Adenosyl-L-methionine + 0.1934 L-arginine + 0.14833 L-asparagine + 0.14833 L-aspartate + 41.2914 ATP + 0.0079397 calcium(2+) + 0.0079397 Chloride + 0.0085871 cardiolipin (tetraoctadecanoyl, n-C18:0) + 0.0085871 cardiolipin (14-methyl-hexadecanoyl, anteiso-C17) + 0.0085871 cardiolipin (15-methyl-hexadecanoyl, iso-C17) + 0.0079397 Coenzyme A + 0.0079397 Co2+ + 0.026124 CTP + 0.0079397 Cu2+ + 0.056954 L-cysteine + 0.017417 dATP + 0.0094609 dCTP + 0.0094609 dGTP + DNA replication + 0.017417 dTTP + 0.0079397 Flavin adenine dinucleotide oxidized + 0.0079397 Fe2+ + 0.0079397 Fe3+ + 0.261 L-glutamine + 0.261 L-glutamate + 0.40933 Glycine + 0.0018061 glycerol teichoic acid (n=45), linked, unsubstituted + 0.0018061 glycerol teichoic acid (n=45), linked, D-ala substituted + 0.0018061 glycerol teichoic acid (n=45), linked, glucose substituted + 0.0079397 Reduced glutathione + 0.042403 GTP + 41.257 proton + 0.081948 L-histidine + 0.0018061 Isoheptadecanoyllipoteichoic acid (n=24), linked, unsubstituted + 0.0018061 Isoheptadecanoyllipoteichoic acid (n=24), linked, N-acetyl-D-glucosamine + 0.0018061 Isoheptadecanoyllipoteichoic acid (n=24), linked, D-alanine substituted + 0.0018061 Isoheptadecanoyllipoteichoic acid (n=24), linked, glucose substituted + 0.27043 L-isoleucine + 0.0079397 potassium + 0.34746 L-leucine + 0.3237 L-lysine + 0.1135 L-methionine + 0.0079397 magnesium + 0.0079397 Mn2+ + 0.0079397 Menaquinone 8 + 0.0079397 Nicotinamide adenine dinucleotide + 0.0079397 Nicotinamide adenine dinucleotide phosphate + 0.0085871 phosphatidylethanolamine (dioctadecanoyl, n-C18:0) + 0.0085871 Phosphatidylethanolamine (14-methyl-hexadecanoyl, anteiso-C17) + 0.0085871 Phosphatidylethanolamine (15-methyl-hexadecanoyl, iso-C17) + 0.0085871 Phosphatidylglycerol (dioctadecanoyl, n-C18:0) + 0.0085871 Phosphatidylglycerol (14-methyl-hexadecanoyl, anteiso-C17) + 0.0085871 Phosphatidylglycerol (15-methyl-hexadecanoyl, iso-C17) + 0.17619 L-phenylalanine + 0.0079397 Protoheme + 0.16103 L-proline + Protein biosynthesis + 0.0079397 Putrescine + 0.0079397 Pyridoxal 5-phosphate + 0.0079397 Ubiquinone-8 + 0.0079397 Riboflavin + RNA transcription + 0.21675 L-serine + 0.0079397 Siroheme + 0.0079397 sulfate + 0.0079397 Spermidine + 0.0018061 Stearoyllipoteichoic acid (n=24), linked, unsubstituted + 0.0018061 Stearoyllipoteichoic acid (n=24), linked, N-acetyl-D-glucosamine + 0.0018061 Stearoyllipoteichoic acid (n=24), linked, D-alanine substituted + 0.0018061 Stearoyllipoteichoic acid (n=24), linked, glucose substituted + 0.0018061 minor teichoic acid (acetylgalactosamine glucose phosphate, n=30) + 0.0079397 5,6,7,8-Tetrahydrofolate + 0.0079397 Thiamine diphosphate + 0.18684 L-threonine + 0.054496 L-tryptophan + 0.11104 L-tyrosine + 0.0018061 Undecaprenyl diphosphate + 0.028225 UTP + 0.30772 L-valine + 0.0079397 Zinc → 0.0072242 Peptidoglycan polymer (n-1 subunits) + 41.257 ADP + 0.0079397 apoprotein + Produced biomass + 0.0079397 Cobinamide + 0.0079397 5,6-Dimethylbenzimidazole + 45.354 Water + 41.2491 hydrogenphosphate + 0.1849 Diphosphate | cytosol | - | - | -

Genes: SAG0353_RS117265, SAG0353_RS117275, WP_000068054.1, SAG0353_RS117255, SAG0353_RS117270, SAG0353_RS117260, 1154944.3.211.peg, 1154944.3.212.peg, SAG0353_RS112830, WP_001044167.1, WP_000151500.1, SAG0353_RS121110, SAG0353_RS117785, SAG0353_RS121105, QOR44_RS02615, WP_000659009.1, nox, WP_000137253.1